Ubiquinone and other terpenoid-quinone biosynthesis in Bacillus cereus 03BB108
Subsystem of AGORA2 Bacillus cereus 03BB108, a genome-scale metabolic model of Bacillus cereus 03BB108, version 2.01. It holds 26 reactions and 17 genes.

- chorismate => 4-hydroxybenzoate + Pyruvate in the cytosol. Chorismate pyruvate lyase (EC 4.1.3.40), no gene assigned.
- 4-hydroxybenzoate + all-trans-Octaprenyl diphosphate => 3-Octaprenyl-4-hydroxybenzoate + Diphosphate in the cytosol. Hydroxybenzoate octaprenyltransferase (EC 2.5.1.39), no gene assigned.
- 3-Octaprenyl-4-hydroxybenzoate + H+ => 2-Octaprenylphenol + CO2 in the cytosol. Octaprenyl-hydroxybenzoate decarboxylase (EC 4.1.1.-), no gene assigned.
- 2-Octaprenylphenol + 2 ATP + 3 H2O + NAD+ => 2-Octaprenyl-6-hydroxyphenol + 2 ADP + 3 H+ + NADH + 2 phosphate in the cytosol. 2-Octaprenylphenol hydroxylase (anaerobic), no gene assigned.
- 2-Octaprenyl-6-hydroxyphenol + S-Adenosyl-L-methionine => 2-Octaprenyl-6-methoxyphenol + S-Adenosyl-L-homocysteine + H+ in the cytosol. 2-octaprenyl-6-hydroxyphenol methylase (EC 2.1.1.222, 2.1.1.64), encoded by WP_000444380.1 or AK40_RS30785.
- 2-Octaprenyl-6-methoxyphenol + 2 ATP + 3 H2O + NAD+ => 2-Octaprenyl-6-methoxy-1,4-benzoquinol + 2 ADP + 3 H+ + NADH + 2 phosphate in the cytosol. 2-octaprenyl-6-methoxyphenol hydroxylase (anaerobic) (EC 1.14.13.-), no gene assigned.
- 2-Octaprenyl-6-methoxy-1,4-benzoquinol + S-Adenosyl-L-methionine => 2-Octaprenyl-3-methyl-6-methoxy- 1,4-benzoquinol + S-Adenosyl-L-homocysteine + H+ in the cytosol. 2-Octaprenyl-6-methoxy-benzoquinol methylase (EC 2.1.1.201), no gene assigned.
- 2-Octaprenyl-3-methyl-6-methoxy- 1,4-benzoquinol + 2 ATP + 3 H2O + NAD+ => 2-Octaprenyl-3-methyl-5-hydroxy-6-methoxy-1,4-benzoquinol + 2 ADP + 3 H+ + NADH + 2 phosphate in the cytosol. 2-Octaprenyl-3-methyl-6-methoxy-1,4-benzoquinol hydroxylase (anaerobic) (EC 1.14.13.-), no gene assigned.
- 2-Octaprenyl-3-methyl-5-hydroxy-6-methoxy-1,4-benzoquinol + S-Adenosyl-L-methionine => S-Adenosyl-L-homocysteine + H+ + Ubiquinol-8 in the cytosol. 3-Dimethylubiquinonol 3-methyltransferase (EC 2.1.1.64), no gene assigned.
- S-Adenosyl-L-homocysteine + Menaquinol 7 + NADP+ => 2-Demethylmenaquinone 7 + S-Adenosyl-L-methionine + NADPH in the cytosol. S-adenosylmethione,2-demthylmenaquinone methyltransferase (menaquinone 7), no gene assigned.
- 2-Demethylmenaquinone 7 + CO2 + NADH + Diphosphate => 1,4-Dihydroxy-2-naphthoate + all-trans-Heptaprenyl diphosphate + NAD+ in the cytosol. 1,4-dihydroxy-2-naphthoate polyprenyltransferase (EC 2.5.1.74), no gene assigned.
- 1,4-Dihydroxy-2-naphthoate + Phytyl diphosphate <=> CO2 + Demethylphylloquinone + H+ + Diphosphate in the cytosol. 1,4-dihydroxy-2-naphthoate octaprenyltransferase (EC 2.5.1.74), encoded by WP_000425747.1.
- S-Adenosyl-L-methionine + Demethylphylloquinone <=> S-Adenosyl-L-homocysteine + H+ + phylloquinone in the cytosol. 2-heptaprenyl-1,4-naphthoquinone methyltransferase (EC 2.1.1.163) (EC 2.1.1.-), encoded by AK40_RS13705 or (AK40_RS30785 or WP_000444380.1).
- 1,4-Dihydroxy-2-naphthoate + all-trans-Octaprenyl diphosphate => 2-Demethylmenaquinone 8 + CO2 + H+ + Diphosphate in the cytosol. 1,4-dihydroxy-2-naphthoate octaprenyltransferase, no gene assigned.
- 2-Demethylmenaquinone 8 + S-Adenosyl-L-methionine => S-Adenosyl-L-homocysteine + H+ + Menaquinone 8 in the cytosol. S-adenosylmethione:2-demthylmenaquinone methyltransferase (menaquinone 8), encoded by AK40_RS13705.
- 1,4-Dihydroxy-2-naphthoate + H+ + all-trans-Octaprenyl diphosphate => 2-Demethylmenaquinol 8 + CO2 + Diphosphate in the cytosol. 1,4-dihydroxy-2-naphthoate octaprenyltransferase (EC 2.5.1.74), encoded by WP_000425747.1.
- 2-Demethylmenaquinol 8 + S-Adenosyl-L-methionine => S-Adenosyl-L-homocysteine + H+ + Menaquinol 8 in the cytosol. S-adenosylmethione:2-demthylmenaquinole methyltransferase (menaquinone 8) (EC 2.1.1.163), no gene assigned.
- 2-Oxoglutarate + H+ + Isochorismate <=> 2-Succinyl-6-hydroxy-2,4-cyclohexadiene-1-carboxylate + CO2 + Pyruvate in the cytosol. 2 succinyl 6 hydroxy 2 4 cyclohexadiene 1 carboxylate synthase (EC 4.2.99.20, 2.2.1.9), no gene assigned.
- 2-Succinyl-6-hydroxy-2,4-cyclohexadiene-1-carboxylate => H2O + o-Succinylbenzoate in the cytosol. O-succinylbenzoate-CoA synthase (EC 4.2.1.-), encoded by WP_000403282.1 or AK40_RS21275.
- ATP + CoA + o-Succinylbenzoate => AMP + Diphosphate + O-Succinylbenzoyl-CoA in the cytosol. o-succinylbenzoate-CoA ligase (EC 6.2.1.26), encoded by AK40_RS21280.
- H+ + O-Succinylbenzoyl-CoA => 1,4-Dihydroxy-2-naphthoyl-CoA + H2O in the cytosol. 1,4-dihydroxy-2-naphthoyl-CoA synthase, encoded by AK40_RS21285 or (AK40_RS09615 or WP_001994423.1).
- 1,4-Dihydroxy-2-naphthoyl-CoA + H2O => CoA + 1,4-Dihydroxy-2-naphthoate + H+ in the cytosol. 1,4-dihydroxy-2-naphthoyl-CoA hydrolase, no gene assigned.
- O-Succinylbenzoyl-CoA => CoA + 1,4-Dihydroxy-2-naphthoate in the cytosol. naphthoate synthase (EC 4.1.3.36), encoded by AK40_RS21285 or (WP_001994423.1 or AK40_RS09615).
- chorismate <=> Isochorismate in the cytosol. isochorismate synthase (EC 5.4.99.6), encoded by AK40_RS21300 or AK40_RS08665 or (AK40_RS21300 or WP_001001954.1 or WP_000616715.1) or (WP_001001954.1 or WP_000616715.1 or AK40_RS21300).
- 2-Oxoglutarate + H+ + Isochorismate => 2-Succinyl-5-enolpyruvyl-6-hydroxy-3-cyclohexene-1-carboxylate + CO2 in the cytosol. 2-succinyl-5-enolpyruvyl-6-hydroxy-3-cyclohexene-1-carboxylic-acid synthase (EC 2.2.1.9), encoded by AK40_RS21295.
- 2-Succinyl-5-enolpyruvyl-6-hydroxy-3-cyclohexene-1-carboxylate => 2-Succinyl-6-hydroxy-2,4-cyclohexadiene-1-carboxylate + Pyruvate in the cytosol. 2-succinyl-6-hydroxy-2,4-cyclohexadiene-1-carboxylate synthase (EC 4.2.99.20), encoded by AK40_RS21290 or WP_001103368.1.